A KEGG organism pathway
Organism: Pseudomonas sp. SGAir0191
The steps and any description are KEGG's general ones. This genome's genes are matched to them by orthology.
Only part of this genome's gene assignments is listed here. (part 2 of 2)

Further reactions:
Orotate + 5-Phospho-alpha-D-ribose 1-diphosphate <=> Orotidine 5'-phosphate. Orotidine 5'-phosphate + Diphosphate <=> Orotate + 5-Phospho-alpha-D-ribose 1-diphosphate (R01870, EC 2.4.2.10). Catalysed by orotate phosphoribosyltransferase: pyrE (CWR53_22125).
Urocanate <=> 4-Imidazolone-5-propanoate. 4-Imidazolone-5-propanoate <=> Urocanate + H2O (R02914, EC 4.2.1.49). Catalysed by urocanate hydratase: hutU (CWR53_01520).
ADP-glucose <=> Amylose. ADP-glucose + Amylose <=> ADP + Amylose (R02421, EC 2.4.1.21). Catalysed by starch synthase: glgA (CWR53_13985).
dTMP <=> dTDP. ATP + dTMP <=> ADP + dTDP (R02094, EC 2.7.4.9). Catalysed by dTMP kinase: CWR53_06965.
4-Maleylacetoacetate <=> 4-Fumarylacetoacetate (R03181, EC 5.2.1.2). Catalysed by maleylacetoacetate isomerase: maiA (CWR53_04200).
4-Fumarylacetoacetate <=> Acetoacetate + Fumarate. Acetoacetate + Fumarate <=> 4-Fumarylacetoacetate + H2O (R01364, EC 3.7.1.2). Catalysed by fumarylacetoacetase: fahA (CWR53_04195).
Acetyl-CoA + Malonyl-[acyl-carrier protein] <=> Acetoacetyl-[acp]. Acetyl-CoA + Malonyl-[acyl-carrier protein] <=> Acetoacetyl-[acp] + CoA + CO2 (R10707, EC 2.3.1.180). Catalysed by 3-oxoacyl-[acyl-carrier-protein] synthase III: CWR53_15480.
L-Arginine <=> N2-Succinyl-L-arginine. Succinyl-CoA + L-Arginine <=> CoA + N2-Succinyl-L-arginine (R00832, EC 2.3.1.109). Catalysed by arginine N-succinyltransferase: astA (CWR53_15700), aruF (CWR53_15705).
Precursor Z <=> Molybdopterin. Precursor Z + 2 Thiocarboxy-[sulfur-carrier protein] <=> Molybdopterin + 2 Sulfur-carrier protein (R09395, EC 2.8.1.12). Catalysed by molybdopterin synthase catalytic subunit: moaE (CWR53_04460).
Sarcosine <=> Glycine. Sarcosine + H2O + Oxygen <=> Glycine + Formaldehyde + Hydrogen peroxide (R00610, EC 1.5.3.1). Catalysed by sarcosine oxidase, subunit delta: CWR53_20845; sarcosine oxidase, subunit gamma: soxG (CWR53_20835).
Sarcosine <=> Glycine. Sarcosine + Tetrahydrofolate + Oxygen <=> Glycine + 5,10-Methylenetetrahydrofolate + Hydrogen peroxide (R12967, EC 1.5.3.24). Catalysed by sarcosine oxidase, subunit delta: CWR53_20845; sarcosine oxidase, subunit gamma: soxG.
Xanthosine 5'-phosphate <=> GMP. ATP + Xanthosine 5'-phosphate + Ammonia <=> AMP + Diphosphate + GMP (R01230, EC 6.3.5.2). Catalysed by GMP synthase (glutamine-hydrolysing): guaA (CWR53_17570).
Xanthosine 5'-phosphate <=> GMP. ATP + Xanthosine 5'-phosphate + L-Glutamine + H2O <=> AMP + Diphosphate + GMP + L-Glutamate (R01231, EC 6.3.5.2). Catalysed by GMP synthase (glutamine-hydrolysing): guaA.
1D-myo-Inositol 3-phosphate <=> myo-Inositol. 1D-myo-Inositol 3-phosphate + H2O <=> myo-Inositol + Orthophosphate (R01187, EC 3.1.3.25). Catalysed by myo-inositol-1(or 4)-monophosphatase: CWR53_18300.
Sulfate <=> Adenylyl sulfate. ATP + Sulfate <=> Diphosphate + Adenylyl sulfate (R00529, EC 2.7.7.4). Catalysed by sulfate adenylyltransferase subunit 2: cysD (CWR53_04510).
sn-Glycerol 3-phosphate <=> 1-Acyl-sn-glycerol 3-phosphate. sn-Glycerol 3-phosphate + Acyl-CoA <=> 1-Acyl-sn-glycerol 3-phosphate + CoA (R00851, EC 2.3.1.15). Catalysed by glycerol-3-phosphate O-acyltransferase: plsB (CWR53_17140).
GMP <=> Guanosine. GMP + H2O <=> Guanosine + Orthophosphate (R01227, EC 3.1.3.5). Catalysed by 5'/3'-nucleotidase: surE.
O-Phospho-L-serine <=> L-Serine. O-Phospho-L-serine + H2O <=> L-Serine + Orthophosphate (R00582, EC 3.1.3.3). Catalysed by phosphoserine phosphatase: serB (CWR53_02110).
Starch <=> D-Glucose 1-phosphate. Starch + Orthophosphate <=> Amylose + D-Glucose 1-phosphate (R02111, EC 2.4.1.1). Catalysed by 4-alpha-glucanotransferase: malQ (CWR53_13995).
Ubiquinone + NADH + H+ => Ubiquinol + NAD+. Ubiquinone + NADH + H+ + 4 H+ <=> Ubiquinol + NAD+ + 4 H+ (R11945, EC 7.1.1.2). Catalysed by NADH-quinone oxidoreductase subunit F: nuoF (CWR53_14235); NADH-quinone oxidoreductase subunit H: nuoH (CWR53_14245); NADH-quinone oxidoreductase subunit J: nuoJ (CWR53_14255); NADH-quinone oxidoreductase subunit L: nuoL (CWR53_14265); NADH-quinone oxidoreductase subunit M: nuoM (CWR53_14270).
2-Oxoadipate <=> Glutaryl-CoA. 2-Oxoadipate + CoA + NAD+ <=> Glutaryl-CoA + CO2 + NADH + H+ (R01933, EC 1.2.1.-). Catalysed by dihydrolipoyl dehydrogenase: lpdA.
Malonyl-[acyl-carrier protein] + Hexadecanoyl-[acp] <=> 3-Oxostearoyl-[acp]. Hexadecanoyl-[acp] + Malonyl-[acyl-carrier protein] <=> 3-Oxostearoyl-[acp] + Acyl-carrier protein + CO2 (R07762, EC 2.3.1.179, 2.3.1.41). Catalysed by 3-oxoacyl-[acyl-carrier-protein] synthase I: fabB; 3-oxoacyl-[acyl-carrier-protein] synthase II: fabF, CWR53_21125.
Pantetheine 4'-phosphate <=> Dephospho-CoA. Dephospho-CoA + H2O <=> Pantetheine 4'-phosphate + AMP (R03036, EC 3.6.1.9). Catalysed by nucleoside triphosphate diphosphatase: mazG (CWR53_16775).
Fumarate <=> L-Aspartate. L-Aspartate <=> Fumarate + Ammonia (R00490, EC 4.3.1.1). Catalysed by aspartate ammonia-lyase: aspA (CWR53_22345).
L-Glutamate <=> (S)-1-Pyrroline-5-carboxylate. (S)-1-Pyrroline-5-carboxylate + NAD+ + 2 H2O <=> L-Glutamate + NADH + H+ (R00707, EC 1.2.1.88). Catalysed by RHH-type transcriptional regulator, proline utilization regulon repressor / proline dehydrogenase / delta 1-pyrroline-5-carboxylate dehydrogenase: putA.
L-erythro-4-Hydroxyglutamate <=> L-1-Pyrroline-3-hydroxy-5-carboxylate. L-1-Pyrroline-3-hydroxy-5-carboxylate + NAD+ + 2 H2O <=> L-erythro-4-Hydroxyglutamate + NADH + H+ (R04444, EC 1.2.1.88). Catalysed by RHH-type transcriptional regulator, proline utilization regulon repressor / proline dehydrogenase / delta 1-pyrroline-5-carboxylate dehydrogenase: putA.
L-erythro-4-Hydroxyglutamate <=> L-1-Pyrroline-3-hydroxy-5-carboxylate. L-1-Pyrroline-3-hydroxy-5-carboxylate + NADP+ + 2 H2O <=> L-erythro-4-Hydroxyglutamate + NADPH + H+ (R04445, EC 1.2.1.88). Catalysed by RHH-type transcriptional regulator, proline utilization regulon repressor / proline dehydrogenase / delta 1-pyrroline-5-carboxylate dehydrogenase: putA.
L-erythro-4-Hydroxyglutamate <=> L-4-Hydroxyglutamate semialdehyde. L-erythro-4-Hydroxyglutamate + NADH + H+ <=> L-4-Hydroxyglutamate semialdehyde + NAD+ + H2O (R05051, EC 1.2.1.88). Catalysed by RHH-type transcriptional regulator, proline utilization regulon repressor / proline dehydrogenase / delta 1-pyrroline-5-carboxylate dehydrogenase: putA.
Glyoxylate <=> Glycolate. Glycolate + Acceptor <=> Glyoxylate + Reduced acceptor (R00476, EC 1.1.99.14). Catalysed by glycolate dehydrogenase FAD-linked subunit: glcD.
Glycolaldehyde <=> Glycolate. Glycolaldehyde + NAD+ + H2O <=> Glycolate + NADH + H+ (R01333, EC 1.2.1.21). Catalysed by lactaldehyde dehydrogenase / glycolaldehyde dehydrogenase: aldA (CWR53_10370).
Methylglyoxal <=> Pyruvate. Methylglyoxal + NAD+ + H2O <=> Pyruvate + NADH + H+ (R00203, EC 1.2.1.22). Catalysed by lactaldehyde dehydrogenase / glycolaldehyde dehydrogenase: aldA.
Pyruvate <=> Acetyl-CoA. Pyruvate + CoA + NAD+ <=> Acetyl-CoA + CO2 + NADH + H+ (R00209, EC 1.2.1.104). Catalysed by dihydrolipoyl dehydrogenase: lpdA.
Pyruvate <=> L-Cysteine. L-Cysteine + H2O <=> Hydrogen sulfide + Pyruvate + Ammonia (R00782, EC 4.4.1.13). Catalysed by cysteine-S-conjugate beta-lyase: metC.
L-Cystine <=> Thiocysteine. L-Cystine + H2O <=> Pyruvate + Ammonia + Thiocysteine (R02408, EC 4.4.1.13). Catalysed by cysteine-S-conjugate beta-lyase: metC.
Phosphoenolpyruvate <=> Pyruvate. Nucleoside triphosphate + Pyruvate <=> NDP + Phosphoenolpyruvate (R02320, EC 2.7.1.40). Catalysed by pyruvate kinase: pyk.
2-Oxoglutarate <=> Succinyl-CoA. 2-Oxoglutarate + CoA + NAD+ <=> Succinyl-CoA + CO2 + NADH + H+ (R08549, EC 1.2.1.105). Catalysed by dihydrolipoyl dehydrogenase: lpdA.
(S)-3-Hydroxyisobutyrate <=> (S)-Methylmalonate semialdehyde. (S)-3-Hydroxyisobutyrate + NAD+ <=> (S)-Methylmalonate semialdehyde + NADH + H+ (R05066, EC 1.1.1.31). Catalysed by 3-hydroxyisobutyrate dehydrogenase: mmsB (CWR53_03965).
Itaconate <=> Itaconyl-CoA. ATP + Itaconate + CoA <=> ADP + Orthophosphate + Itaconyl-CoA (R02404, EC 6.2.1.5). Catalysed by succinyl-CoA synthetase alpha subunit: sucD; succinyl-CoA synthetase beta subunit: sucC.
GTP <=> GMP. GTP + H2O <=> GMP + Diphosphate (R00426, EC 3.6.1.9). Catalysed by nucleoside triphosphate diphosphatase: mazG.
GDP <=> GTP. GTP + Pyruvate <=> GDP + Phosphoenolpyruvate (R00430, EC 2.7.1.40). Catalysed by pyruvate kinase: pyk.
Xanthosine 5'-phosphate <=> Xanthosine. Xanthosine 5'-phosphate + H2O <=> Xanthosine + Orthophosphate (R02719, EC 3.1.3.5). Catalysed by 5'/3'-nucleotidase: surE.
Deoxyguanosine <=> dGMP. dGMP + H2O <=> Deoxyguanosine + Orthophosphate (R01968, EC 3.1.3.5). Catalysed by 5'/3'-nucleotidase: surE.
Tetrahydrofolate <=> 10-Formyltetrahydrofolate. 10-Formyltetrahydrofolate + H2O <=> Formate + Tetrahydrofolate (R00944, EC 3.5.1.10). Catalysed by formyltetrahydrofolate deformylase: purU (CWR53_04970), purU (CWR53_20830).
ATP <=> AMP. ATP + H2O <=> AMP + Diphosphate (R00087, EC 3.6.1.9). Catalysed by nucleoside triphosphate diphosphatase: mazG.
dATP <=> dADP. dATP + Pyruvate <=> dADP + Phosphoenolpyruvate (R01138, EC 2.7.1.40). Catalysed by pyruvate kinase: pyk.
dAMP <=> Deoxyadenosine. dAMP + H2O <=> Deoxyadenosine + Orthophosphate (R02088, EC 3.1.3.5). Catalysed by 5'/3'-nucleotidase: surE.
3-Methyl-2-oxobutanoic acid <=> [Dihydrolipoyllysine-residue (2-methylpropanoyl)transferase] S-(2-methylpropanoyl)dihydrolipoyllysine. 3-Methyl-2-oxobutanoic acid + Enzyme N6-(lipoyl)lysine <=> [Dihydrolipoyllysine-residue (2-methylpropanoyl)transferase] S-(2-methylpropanoyl)dihydrolipoyllysine + CO2 (R01701, EC 1.2.4.4). Catalysed by 2-oxoisovalerate dehydrogenase E1 component subunit alpha: CWR53_15585.
2-Oxobutanoate <=> 2-(alpha-Hydroxypropyl)thiamine diphosphate. 2-Oxobutanoate + Thiamin diphosphate <=> 2-(alpha-Hydroxypropyl)thiamine diphosphate + CO2 (R10996, EC 1.2.4.4). Catalysed by 2-oxoisovalerate dehydrogenase E1 component subunit alpha: CWR53_15585.
2-(alpha-Hydroxypropyl)thiamine diphosphate <=> Enzyme N6-(S-propyldihydrolipoyl)lysine. 2-(alpha-Hydroxypropyl)thiamine diphosphate + Enzyme N6-(lipoyl)lysine <=> Enzyme N6-(S-propyldihydrolipoyl)lysine + Thiamin diphosphate (R10997, EC 1.2.4.4). Catalysed by 2-oxoisovalerate dehydrogenase E1 component subunit alpha: CWR53_15585.
(S)-3-Methyl-2-oxopentanoic acid <=> [Dihydrolipoyllysine-residue (2-methylpropanoyl)transferase] S-(2-methylbutanoyl)dihydrolipoyllysine. (S)-3-Methyl-2-oxopentanoic acid + Enzyme N6-(lipoyl)lysine <=> [Dihydrolipoyllysine-residue (2-methylpropanoyl)transferase] S-(2-methylbutanoyl)dihydrolipoyllysine + CO2 (R04225, EC 1.2.4.4). Catalysed by 2-oxoisovalerate dehydrogenase E1 component subunit alpha: CWR53_15585.
CTP <=> CMP. CTP + H2O <=> CMP + Diphosphate (R00515, EC 3.6.1.9). Catalysed by nucleoside triphosphate diphosphatase: mazG.
CMP <=> Cytidine. CMP + H2O <=> Cytidine + Orthophosphate (R00511, EC 3.1.3.5). Catalysed by 5'/3'-nucleotidase: surE.
dUDP <=> dUMP. ATP + dUMP <=> ADP + dUDP (R02098, EC 2.7.4.9). Catalysed by dTMP kinase: CWR53_06965.
UMP <=> UTP. UTP + H2O <=> UMP + Diphosphate (R00662, EC 3.6.1.9). Catalysed by nucleoside triphosphate diphosphatase: mazG.
UMP <=> Uridine. UMP + H2O <=> Uridine + Orthophosphate (R00963, EC 3.1.3.5). Catalysed by 5'/3'-nucleotidase: surE.
Inositol 1-phosphate <=> myo-Inositol. Inositol 1-phosphate + H2O <=> myo-Inositol + Orthophosphate (R01185, EC 3.1.3.25). Catalysed by myo-inositol-1(or 4)-monophosphatase: CWR53_18300.
Menaquinone <=> Menaquinol. Menaquinone + H+ + NADH <=> Menaquinol + NAD+ (R02964, EC 1.6.5.2). Catalysed by NAD(P)H dehydrogenase (quinone): wrbA (CWR53_16825).
UDP-glucose <=> D-Glucose 1-phosphate. UDP-glucose + H2O <=> UMP + D-Glucose 1-phosphate (R00287, EC 3.6.1.9). Catalysed by nucleoside triphosphate diphosphatase: mazG.
5-Dehydro-4-deoxy-D-glucarate <=> 2,5-Dioxopentanoate. 5-Dehydro-4-deoxy-D-glucarate <=> 2,5-Dioxopentanoate + H2O + CO2 (R02279, EC 4.2.1.41). Catalysed by 5-dehydro-4-deoxyglucarate dehydratase: kdgD (CWR53_11475).
4-Hydroxybenzoyl-CoA <=> 4-Hydroxybenzoate. 4-Hydroxybenzoyl-CoA + H2O <=> 4-Hydroxybenzoate + CoA (R01301, EC 3.1.2.23). Catalysed by 4-hydroxybenzoyl-CoA thioesterase: ybgC (CWR53_05990).
Nicotinate D-ribonucleotide <=> Deamino-NAD+. Deamino-NAD+ + H2O <=> AMP + Nicotinate D-ribonucleotide (R03004, EC 3.6.1.22, 3.6.1.9). Catalysed by NAD+ diphosphatase: nudC (CWR53_13920); nucleoside triphosphate diphosphatase: mazG.
Nicotinate D-ribonucleotide <=> Nicotinate D-ribonucleoside. Nicotinate D-ribonucleotide + H2O <=> Nicotinate D-ribonucleoside + Orthophosphate (R03346, EC 3.1.3.5). Catalysed by 5'/3'-nucleotidase: surE.
dGDP <=> dGTP. dGTP + Pyruvate <=> dGDP + Phosphoenolpyruvate (R01858, EC 2.7.1.40). Catalysed by pyruvate kinase: pyk.
Links Enzyme N6-(lipoyl)lysine + 4-Methyl-2-oxopentanoate and [Dihydrolipoyllysine-residue (2-methylpropanoyl)transferase] S-(3-methylbutanoyl)dihydrolipoyllysine. 4-Methyl-2-oxopentanoate + Enzyme N6-(lipoyl)lysine <=> [Dihydrolipoyllysine-residue (2-methylpropanoyl)transferase] S-(3-methylbutanoyl)dihydrolipoyllysine + CO2 (R01702, EC 1.2.4.4). Catalysed by 2-oxoisovalerate dehydrogenase E1 component subunit alpha: CWR53_15585.
D-Gluconic acid <=> 6-Phospho-D-gluconate. ATP + D-Gluconic acid <=> ADP + 6-Phospho-D-gluconate (R01737, EC 2.7.1.12). Catalysed by gluconokinase: CWR53_09970.
dTTP <=> dTMP. dTTP + H2O <=> dTMP + Diphosphate (R11323, EC 3.6.1.9). Catalysed by nucleoside triphosphate diphosphatase: mazG.
Thymidine <=> dTMP. dTMP + H2O <=> Thymidine + Orthophosphate (R01569, EC 3.1.3.5). Catalysed by 5'/3'-nucleotidase: surE.
Urea <=> HCO3-. Urea + 2 H2O <=> HCO3- + 2 Ammonia (R13420, EC 3.5.1.5). Catalysed by urease subunit alpha: ureC (CWR53_09615).
Starch <=> Dextrin. Starch <=> Dextrin + Maltose (R02112, EC 3.2.1.1). Catalysed by maltose alpha-D-glucosyltransferase / alpha-amylase: treS (CWR53_14020).
Maltodextrin <=> Maltose. Maltodextrin + H2O <=> Maltose (R11262, EC 3.2.1.1). Catalysed by maltose alpha-D-glucosyltransferase / alpha-amylase: treS.
Maltose <=> alpha,alpha-Trehalose (R01557, EC 5.4.99.16). Catalysed by maltose alpha-D-glucosyltransferase / alpha-amylase: treS.
Maltose <=> D-Glucose. Amylose + n D-Glucose <=> n Maltose (R05196, EC 2.4.1.25). Catalysed by 4-alpha-glucanotransferase: malQ.
Formaldehyde <=> Formate. Formaldehyde + NAD+ + H2O <=> Formate + NADH + H+ (R00604, EC 1.2.1.46). Catalysed by glutathione-independent formaldehyde dehydrogenase: fdhA (CWR53_20820).
myo-Inositol 4-phosphate <=> myo-Inositol. myo-Inositol 4-phosphate + H2O <=> myo-Inositol + Orthophosphate (R01186, EC 3.1.3.25). Catalysed by myo-inositol-1(or 4)-monophosphatase: CWR53_18300.
L-Glutamate 5-semialdehyde <=> L-Glutamate. L-Glutamate 5-semialdehyde + NAD+ + H2O <=> L-Glutamate + NADH + H+ (R00245, EC 1.2.1.88). Catalysed by RHH-type transcriptional regulator, proline utilization regulon repressor / proline dehydrogenase / delta 1-pyrroline-5-carboxylate dehydrogenase: putA.
Cys-Gly <=> Glycine + L-Cysteine. Cys-Gly + H2O <=> L-Cysteine + Glycine (R00899, EC 3.4.11.2). Catalysed by aminopeptidase N: pepN (CWR53_07255).
R-S-Cysteinylglycine <=> S-Substituted L-cysteine. R-S-Cysteinylglycine + H2O <=> S-Substituted L-cysteine + Glycine (R04951, EC 3.4.11.2). Catalysed by aminopeptidase N: pepN.
Glutathione disulfide <=> Glutathione. 2 Glutathione + NADP+ <=> Glutathione disulfide + NADPH + H+ (R00115, EC 1.8.1.7). Catalysed by glutathione reductase (NADPH): gorA (CWR53_13045).
ITP <=> IMP. ITP + H2O <=> IMP + Diphosphate (R00720, EC 3.6.1.66, 3.6.1.8). Catalysed by nucleoside triphosphate diphosphatase: mazG.
Deoxycytidine <=> dCMP. dCMP + H2O <=> Deoxycytidine + Orthophosphate (R01664, EC 3.1.3.5). Catalysed by 5'/3'-nucleotidase: surE.
(S)-Lactaldehyde <=> (S)-Lactate. (S)-Lactaldehyde + NAD+ + H2O <=> (S)-Lactate + NADH + H+ (R01446, EC 1.2.1.22). Catalysed by lactaldehyde dehydrogenase / glycolaldehyde dehydrogenase: aldA.
Nicotinamide-beta-riboside <=> Nicotinamide D-ribonucleotide. Nicotinamide D-ribonucleotide + H2O <=> Nicotinamide-beta-riboside + Orthophosphate (R02323, EC 3.1.3.5). Catalysed by 5'/3'-nucleotidase: surE.
Nicotinamide D-ribonucleotide <=> NAD+. NAD+ + H2O <=> AMP + Nicotinamide D-ribonucleotide (R00103, EC 3.6.1.22, 3.6.1.9). Catalysed by NAD+ diphosphatase: nudC; nucleoside triphosphate diphosphatase: mazG.
Deoxyuridine <=> dUMP. dUMP + H2O <=> Deoxyuridine + Orthophosphate (R02102, EC 3.1.3.5). Catalysed by 5'/3'-nucleotidase: surE.
(3R)-3-Hydroxyacyl-[acyl-carrier protein] <=> trans-2,3-Dehydroacyl-[acyl-carrier protein]. (3R)-3-Hydroxyacyl-[acyl-carrier protein] <=> trans-2,3-Dehydroacyl-[acyl-carrier protein] + H2O (R10208, EC 4.2.1.59). Catalysed by 3-hydroxyacyl-[acyl-carrier protein] dehydratase / trans-2-decenoyl-[acyl-carrier protein] isomerase: fabA.
3'-AMP <=> Adenosine. 3'-AMP + H2O <=> Adenosine + Orthophosphate (R01562, EC 3.1.3.6). Catalysed by 5'/3'-nucleotidase: surE.
3'-UMP <=> Uridine. 3'-UMP + H2O <=> Uridine + Orthophosphate (R01877, EC 3.1.3.6). Catalysed by 5'/3'-nucleotidase: surE.
Phylloquinone <=> Phylloquinol. Phylloquinone + NADH + H+ <=> Phylloquinol + NAD+ (R03816, EC 1.6.5.2). Catalysed by NAD(P)H dehydrogenase (quinone): wrbA.
Glutaminyl-tRNA <=> L-Glutamyl-tRNA(Gln). Glutaminyl-tRNA + L-Glutamate + Orthophosphate + ADP <=> L-Glutamyl-tRNA(Gln) + L-Glutamine + ATP + H2O (R03905, EC 6.3.5.7). Catalysed by aspartyl-tRNA(Asn)/glutamyl-tRNA(Gln) amidotransferase subunit B: gatB (CWR53_18045).
3'-CMP <=> Cytidine. 3'-CMP + H2O <=> Cytidine + Orthophosphate (R02370, EC 3.1.3.6). Catalysed by 5'/3'-nucleotidase: surE.
L-Selenocystathionine <=> Selenohomocysteine. L-Selenocystathionine + H2O <=> Selenohomocysteine + Ammonia + Pyruvate (R04941, EC 4.4.1.13). Catalysed by cysteine-S-conjugate beta-lyase: metC.
Guanosine 3'-phosphate <=> Guanosine. Guanosine 3'-phosphate + H2O <=> Guanosine + Orthophosphate (R02148, EC 3.1.3.6). Catalysed by 5'/3'-nucleotidase: surE.
Cobalt-precorrin 3 <=> Cobalt-precorrin 4. Cobalt-precorrin 3 + S-Adenosyl-L-methionine <=> Cobalt-precorrin 4 + S-Adenosyl-L-homocysteine (R05809, EC 2.1.1.131). Catalysed by cobalt-precorrin 5A hydrolase / cobalt-factor III methyltransferase / precorrin-3B C17-methyltransferase: cobJ.
Acyl-[acyl-carrier protein] + Malonyl-[acyl-carrier protein] <=> 3-Oxoacyl-[acyl-carrier protein] + CO2 + Acyl-carrier protein (R02768, EC 2.3.1.179, 2.3.1.41). Catalysed by 3-oxoacyl-[acyl-carrier-protein] synthase I: fabB; 3-oxoacyl-[acyl-carrier-protein] synthase II: fabF, CWR53_21125.

Other genes on the map:
ccoO (CWR53_14870): cytochrome c oxidase cbb3-type subunit II [K00405]
ccoO (CWR53_14895): cytochrome c oxidase cbb3-type subunit II [K00405]
atpA (CWR53_22800): F-type H+/Na+-transporting ATPase subunit alpha [K02111; EC 7.1.2.2, 7.2.2.1]

Name of this pathway: Metabolic pathways - Pseudomonas sp. SGAir0191
KEGG pathway pssg01100

Modules complete in this genome:
De novo purine biosynthesis, PRPP + glutamine => IMP (M00048)
Cytochrome c oxidase, cbb3-type (M00156)
NADH:quinone oxidoreductase, prokaryotes (M00144)
F-type ATPase, prokaryotes and chloroplasts (M00157)
Proline degradation, proline => glutamate (M00970)
UDP-GlcNAc biosynthesis, prokaryotes, Fru-6P => UDP-GlcNAc (M00909)
UDP-MurNAc biosynthesis, Fru-6P => UDP-MurNAc (M00995)
PreQ1 biosynthesis, GTP => 7-Aminomethyl-7-deazaguanine (M00988)
